One subsystem of Achromobacter xylosoxidans GCA_010815595.1 (cristalzucsd/Achromobacter_xylosoxidans), a genome-scale metabolic model of Achromobacter xylosoxidans: 28 reactions and 70 genes.
The model file names no subsystems; reactions are grouped by the subsystem or pathway that their identifiers have in BiGG, VMH, KEGG or MetaCyc, so a group may be only a fragment of its pathway.

reaction | equation | compartment | EC | gene rule | PMID
Glycerol-3-phosphate dehydrogenase (ubiquinone-8) | Glycerol 3-phosphate + Ubiquinone-8 → Dihydroxyacetone phosphate + Ubiquinol-8 | cytoplasm | - | G_NEV04597__46__1 or G_NEV03929__46__1 | -
Thioredoxin reductase (NADPH) | H+ + Oxidized thioredoxin + NADPH → NADP+ + Reduced thioredoxin | cytoplasm | 1.8.1.9, 1.6.4.5 | G_NEV09117__46__1 or G_NEV04642__46__1 or G_NEV04578__46__1 or G_NEV08541__46__1 | -
NADH dehydrogenase (ubiquinone-8 ) | H+ + Ubiquinone-8 + NADH → NAD+ + Ubiquinol-8 | cytoplasm | - | G_NEV06230__46__1 or (G_NEV04122__46__1 and G_NEV04121__46__1 and G_NEV04120__46__1 and G_NEV04119__46__1 and G_NEV04118__46__1 and G_NEV04117__46__1 and G_NEV04116__46__1 and G_NEV04115__46__1 and G_NEV04114__46__1 and G_NEV04113__46__1 and G_NEV04112__46__1 and G_NEV04111__46__1 and G_NEV04110__46__1) | -
NAD(P) transhydrogenase (periplasm) | 2 H+ [periplasm] + NADP+ [cytoplasm] + NADH [cytoplasm] → 2 H+ [cytoplasm] + NAD+ [cytoplasm] + NADPH [cytoplasm] | several | 1.6.1.1 | G_NEV08303__46__1 and G_NEV08301__46__1 | -
ATP synthase (four protons for one ATP) (periplasm) | 4 H+ [periplasm] + ADP [cytoplasm] + Phosphate [cytoplasm] ⇌ 3 H+ [cytoplasm] + ATP [cytoplasm] + H2O [cytoplasm] | several | 3.6.3.14 | G_NEV07453__46__1 and G_NEV07453__46__1 and G_NEV07453__46__1 and G_NEV07450__46__1 and G_NEV07449__46__1 and G_NEV07449__46__1 and (G_NEV07447__46__1 or G_NEV07447__46__1) and G_NEV07446__46__1 | -
Cytochrome oxidase bd (ubiquinol-8: 2 protons) (periplasm) | 2 H+ [cytoplasm] + 0.5 O2 [cytoplasm] + Ubiquinol-8 [cytoplasm] → 2 H+ [periplasm] + H2O [cytoplasm] + Ubiquinone-8 [cytoplasm] | several | - | (G_NEV04911__46__1 or G_NEV07806__46__1 or G_NEV04790__46__1) and (G_NEV04912__46__1 or G_NEV07807__46__1 or G_NEV04789__46__1) and G_NEV04788__46__1 | -
L-Lactate dehydrogenase (ubiquinone) | Ubiquinone-8 + L-Lactate → Ubiquinol-8 + Pyruvate | cytoplasm | 1.1.2.3 | G_NEV07428__46__1 or G_NEV07393__46__1 or G_NEV04724__46__1 or G_NEV07527__46__1 or G_NEV07400__46__1 or G_NEV08868__46__1 | -
Pyruvate oxidase | H2O + Ubiquinone-8 + Pyruvate → Acetate + Ubiquinol-8 + CO2 | cytoplasm | - | G_NEV06009__46__1 | -
NADPH Quinone Reductase (Ubiquinone-8) | H+ + Ubiquinone-8 + NADPH → Ubiquinol-8 + NADP+ | cytoplasm | - | G_NEV04112__46__1 or G_NEV04565__46__1 or G_NEV04110__46__1 or G_NEV04111__46__1 | -
Polyphosphate kinase | ATP + Diphosphate → Inorganic triphosphate + ADP | cytoplasm | - | G_NEV06332__46__1 | -
Polyphosphate kinase | Phosphate + ATP → ADP + Diphosphate | cytoplasm | - | G_NEV06332__46__1 | -
Hydrogenase (Demethylmenaquinone-8: 2 protons) (periplasm) | 2 H+ [cytoplasm] + 2-Demethylmenaquinone 8 [cytoplasm] + Hydrogen [cytoplasm] → 2 H+ [periplasm] + 2-Demethylmenaquinol 8 [cytoplasm] | several | 1.18.99.1 | G_NEV04864__46__1 | -
Quinol monooxygenase (Ubiquinol-8) | 2 O2 + Ubiquinol-8 → 2 H+ + 2 Superoxide anion + Ubiquinone-8 | cytoplasm | - | - | -
Hydrogenase (ubiquinone-8: 2 protons) (periplasm) | 2 H+ [cytoplasm] + Ubiquinone-8 [cytoplasm] + Hydrogen [cytoplasm] → 2 H+ [periplasm] + Ubiquinol-8 [cytoplasm] | several | - | G_NEV04122__46__1 or G_NEV04122__46__1 | -
NADH dehydrogenase (ubiquinone-8 & 3 protons) (periplasm) | 4 H+ [cytoplasm] + Ubiquinone-8 [cytoplasm] + NADH [cytoplasm] → 3 H+ [periplasm] + NAD+ [cytoplasm] + Ubiquinol-8 [cytoplasm] | several | 1.6.5.3 | G_NEV06272__46__1 | -
Succinate dehydrogenase (irreversible) | Ubiquinone-8 + Succinate → Ubiquinol-8 + Fumarate | cytoplasm | - | G_NEV06143__46__1 and G_NEV06142__46__1 and G_NEV06145__46__1 and G_NEV06144__46__1 and G_NEV06141__46__1 and G_NEV08033__46__1 | -
NAD transhydrogenase | NAD+ + NADPH → NADP+ + NADH | cytoplasm | 1.6.1.3, 1.6.1.2, 1.6.1.1 | G_NEV08303__46__1 and G_NEV08302__46__1 and G_NEV08301__46__1 | -
Formate dehydrogenase (quinone-8) (periplasm) | 2 H+ [cytoplasm] + Formate [periplasm] + Ubiquinone-8 [cytoplasm] → H+ [periplasm] + Ubiquinol-8 [cytoplasm] + CO2 [periplasm] | several | - | G_NEV08502__46__1 and (G_NEV08503__46__1 or G_NEV08503__46__1) and G_NEV08504__46__1 | -
Glycerol-3-phosphate dehydrogenase (demethylmenaquinone-8) | Glycerol 3-phosphate + 2-Demethylmenaquinone 8 → Dihydroxyacetone phosphate + 2-Demethylmenaquinol 8 | cytoplasm | 1.1.99.5 | G_NEV04779__46__1 | -
Crotonobetaine-CoA Ligase | Crotonobetaine + ATP + CoA → ADP + Phosphate + Crotonobetainyl-CoA | cytoplasm | - | G_NEV04316__46__1 | -
Carnityl-CoA dehydratse | L-Carnitinyl-CoA ⇌ H2O + Crotonobetainyl-CoA | cytoplasm | 4.2.1.149 | G_NEV05516__46__1 | -
D-Carnitine-CoA Ligase | ATP + D-Carnitine + CoA → ADP + Phosphate + D-carnitinyl-CoA | cytoplasm | - | G_NEV04316__46__1 | -
Carnitine-CoA racemase | L-Carnitinyl-CoA ⇌ D-carnitinyl-CoA | cytoplasm | 5.1.1 | G_NEV05516__46__1 | -
Carnitine-CoA Ligase | ATP + L-Carnitine + CoA → ADP + Phosphate + L-Carnitinyl-CoA | cytoplasm | - | G_NEV04316__46__1 | -
Glucose dehydrogenase (ubiquinone-8 as acceptor) (periplasm) | H2O [periplasm] + D-Glucose [periplasm] + Ubiquinone-8 [cytoplasm] → H+ [periplasm] + D-Gluconate [periplasm] + Ubiquinol-8 [cytoplasm] | several | - | G_NEV04710__46__1 | -
D-lactate dehydrogenase | Ubiquinone-8 + D-Lactate → Ubiquinol-8 + Pyruvate | cytoplasm | - | G_NEV05317__46__1 | -
Cytochrome oxidase bo3 (ubiquinol-8: 4 protons) (periplasm) | 4 H+ [cytoplasm] + 0.5 O2 [cytoplasm] + Ubiquinol-8 [cytoplasm] → 4 H+ [periplasm] + H2O [cytoplasm] + Ubiquinone-8 [cytoplasm] | several | - | (G_NEV05809__46__1 or G_NEV07056__46__1) and (G_NEV05810__46__1 or G_NEV05810__46__1 or G_NEV07057__46__1) and (G_NEV05808__46__1 or G_NEV07055__46__1) and (G_NEV07054__46__1 or G_NEV05807__46__1) | -
Nitrite Reductase (NADH) | 5 H+ + 3 NADH + Nitrite → 3 NAD+ + Ammonium + 2 H2O | cytoplasm | 1.7.1.4, 1.7.1.15 | G_NEV07876__46__1 and G_NEV07875__46__1 | -

Subsystem: Oxidative Phosphorylation